# Fatty acid degradation - Taylorella equigenitalis MCE9
KEGG pathway teq00071
Organism: Taylorella equigenitalis MCE9 (Prokaryotes > Bacteria > Betaproteobacteria > Taylorella)
The steps and any description are KEGG's general ones. This genome's genes are matched to them by orthology.
Class: Metabolism > Lipid metabolism

Reactions
- Palmitoyl-CoA => trans-Hexadec-2-enoyl-CoA. Palmitoyl-CoA + FAD <=> trans-Hexadec-2-enoyl-CoA + FADH2 (R01279, EC 1.3.8.7). Catalysed by acyl-CoA dehydrogenase: TEQUI_0592.
- Tetradecanoyl-CoA => trans-Tetradec-2-enoyl-CoA. Tetradecanoyl-CoA + FAD <=> trans-Tetradec-2-enoyl-CoA + FADH2 (R03990, EC 1.3.8.7). Catalysed by acyl-CoA dehydrogenase: TEQUI_0592.
- Lauroyl-CoA => 2-trans-Dodecenoyl-CoA. Lauroyl-CoA + FAD <=> 2-trans-Dodecenoyl-CoA + FADH2 (R03857, EC 1.3.8.7). Catalysed by acyl-CoA dehydrogenase: TEQUI_0592.
- Decanoyl-CoA => trans-Dec-2-enoyl-CoA. Decanoyl-CoA + FAD <=> trans-Dec-2-enoyl-CoA + FADH2 (R04754, EC 1.3.8.7). Catalysed by acyl-CoA dehydrogenase: TEQUI_0592.
- Octanoyl-CoA => trans-Oct-2-enoyl-CoA. Octanoyl-CoA + FAD <=> trans-Oct-2-enoyl-CoA + FADH2 (R03777, EC 1.3.8.7). Catalysed by acyl-CoA dehydrogenase: TEQUI_0592.
- Hexanoyl-CoA => trans-Hex-2-enoyl-CoA. Hexanoyl-CoA + FAD <=> trans-Hex-2-enoyl-CoA + FADH2 (R04751, EC 1.3.8.7). Catalysed by acyl-CoA dehydrogenase: TEQUI_0592.
- Butanoyl-CoA => Crotonoyl-CoA. Butanoyl-CoA + FAD <=> FADH2 + Crotonoyl-CoA (R01175, EC 1.3.8.7). Catalysed by acyl-CoA dehydrogenase: TEQUI_0592.

Compounds on the reference map, across all species
CoA; Acetyl-CoA; Aldehyde; Butanoyl-CoA; Palmitoyl-CoA; Fatty acid; Primary alcohol; Acyl-carrier protein; Hexadecanoic acid; Acetoacetyl-CoA; Reduced rubredoxin; Oxidized rubredoxin; Glutarate; Hexadecanal; Glutaryl-CoA; Long-chain fatty acid; 1-Hexadecanol; Crotonoyl-CoA; (S)-3-Hydroxybutanoyl-CoA; Alkane; Lauroyl-CoA; Octanoyl-CoA; Tetradecanoyl-CoA; L-Palmitoylcarnitine; 2-trans-Dodecenoyl-CoA; omega-Hydroxy fatty acid; (R)-3-Hydroxybutanoyl-CoA; alpha-Hydroxy fatty acid; (S)-3-Hydroxyhexadecanoyl-CoA; 3-Oxopalmitoyl-CoA; (S)-3-Hydroxytetradecanoyl-CoA; 3-Oxotetradecanoyl-CoA; (S)-3-Hydroxydodecanoyl-CoA; 3-Oxododecanoyl-CoA; (S)-Hydroxydecanoyl-CoA; 3-Oxodecanoyl-CoA; (S)-3-Hydroxyoctanoyl-CoA; 3-Oxooctanoyl-CoA; (S)-Hydroxyhexanoyl-CoA; 3-Oxohexanoyl-CoA; Hexanoyl-CoA; trans-Hex-2-enoyl-CoA; trans-Hexadec-2-enoyl-CoA; trans-Tetradec-2-enoyl-CoA; Decanoyl-CoA; trans-Dec-2-enoyl-CoA; trans-Oct-2-enoyl-CoA; trans,cis-Lauro-2,6-dienoyl-CoA; cis,cis-3,6-Dodecadienoyl-CoA; Long-chain acyl-[acyl-carrier protein]

Related pathways
- Citrate cycle (TCA cycle); Fatty acid biosynthesis; Glycerolipid metabolism; Glyoxylate and dicarboxylate metabolism; Butanoate metabolism
